One subsystem of AGORA2 Salmonella enterica subsp enterica serovar Agona str 06 O 05, a genome-scale metabolic model of Salmonella enterica subsp enterica serovar Agona str 06 O 05, version 2.01: 37 reactions and 63 genes.

reaction | equation | compartment | EC | gene rule | PMID
6-phospho-beta-glucosidase | H2O + Salicin 6-phosphate => 2-(Hydroxymethyl)phenol + D-Glucose 6-phosphate | cytosol | 3.2.1.86 | WP_001270478.1 or WP_000078778.1 or SA06_RS08355 or WP_001230139.1 | -
alpha-D-Glucose 6-phosphate ketol-isomerase | D-Glucose 6-phosphate <=> beta-D-glucose 6-phosphate | cytosol | 5.3.1.9 | SA06_RS13955 or WP_000790027.1 | -
beta-D-Glucose 6-phosphate ketol-isomerase | beta-D-glucose 6-phosphate <=> D-Fructose 6-phosphate | cytosol | 5.3.1.9 | SA06_RS13955 or WP_000790027.1 | -
Phosphofructokinase | ATP + D-Fructose 6-phosphate => ADP + D-Fructose 1,6-bisphosphate + H+ | cytosol | 2.7.1.11 | 1265642.3.2478_23.peg or 1265642.3.3190_22.peg | -
Fructose-Bisphosphate Aldolase | D-Fructose 1,6-bisphosphate <=> Dihydroxyacetone phosphate + Glyceraldehyde 3-phosphate | cytosol | 4.1.2.13 | 1265642.3.278_5.peg or 1265642.3.3080_4.peg or 1265642.3.3432_5.peg | -
Triose-Phosphate Isomerase | Dihydroxyacetone phosphate <=> Glyceraldehyde 3-phosphate | cytosol | 5.3.1.1 | 1265642.3.3210_45.peg | -
Glyceraldehyde-3-Phosphate Dehydrogenase | Glyceraldehyde 3-phosphate + NAD+ + phosphate <=> 3-Phospho-D-glyceroyl phosphate + H+ + NADH | cytosol | 1.2.1.12, 1.2.1.59 | - | -
Acylphosphatase | 3-Phospho-D-glyceroyl phosphate + H2O => 3-Phospho-D-glycerate + H+ + phosphate | cytosol | 3.6.1.7 | SA06_RS22235 | -
Phosphoglycerate Kinase | 3-Phospho-D-glycerate + ATP <=> 3-Phospho-D-glyceroyl phosphate + ADP | cytosol | 2.7.2.3 | 1265642.3.279_30.peg | -
Diphosphoglyceromutase | 3-Phospho-D-glyceroyl phosphate <=> 2,3-bisphosphonato-D-glycerate(5-) + H+ | cytosol | 5.4.2.4 | SA06_RS19730 or WP_001103634.1 or SA06_RS19625 | -
Phosphoglycerate Mutase | D-Glycerate 2-phosphate <=> 3-Phospho-D-glycerate | cytosol | 5.4.2.1, 5.4.2.11, 5.4.2.12 | 1265642.3.3347_34.peg or 1265642.3.3670_33.peg or 1265642.3.4244_33.peg | -
Fructose-Bisphosphatase | D-Fructose 1,6-bisphosphate + H2O => D-Fructose 6-phosphate + phosphate | cytosol | 3.1.3.11 | 1265642.3.3214_10.peg or 1265642.3.4514_8.peg | -
Glucose-6-Phosphate Isomerase | D-Glucose 6-phosphate <=> D-Fructose 6-phosphate | cytosol | 5.3.1.9 | 1265642.3.1506_27.peg | -
Phosphoglucomutase | D-Glucose 1-phosphate <=> D-Glucose 6-phosphate | cytosol | 5.4.2.2, 5.4.2.5, 5.4.2.8 | - | -
Salicin 6 phosphate glucohydrolase | H2O + Salicin 6-phosphate => 2-(Hydroxymethyl)phenol + beta-D-glucose 6-phosphate | cytosol | 3.2.1.86 | (SA06_RS08355 or WP_001230139.1 or WP_001270478.1 or WP_000078778.1) or (WP_000078778.1 or WP_001270478.1 or WP_001230139.1 or SA06_RS08355) | -
Arbutin 6-phosphate glucohydrolase | Arbutin 6-phosphate + H2O => D-Glucose 6-phosphate + Hydroquinone | cytosol | 3.2.1.86 | WP_001230139.1 or SA06_RS08355 or WP_000078778.1 or WP_001270478.1 | -
Arbutin 6-phosphate glucohydrolase | Arbutin 6-phosphate + H2O => beta-D-glucose 6-phosphate + Hydroquinone | cytosol | 3.2.1.86 | (WP_000078778.1 or WP_001270478.1 or WP_001230139.1 or SA06_RS08355) or (SA06_RS08355 or WP_001230139.1 or WP_000078778.1 or WP_001270478.1) | -
alcohol dehydrogenase (ethanol) | Ethanol + NAD+ <=> Acetaldehyde + H+ + NADH | cytosol | 1.1.1.1, 1.1.1.71 | (SA06_RS16450 or WP_000152567.1 or WP_000864936.1 or SA06_RS17365 or SA06_RS27020) or (SA06_RS17365 or SA06_RS27020 or SA06_RS16450 or WP_000152567.1 or WP_000864936.1) | -
Aldehyde Dehydrogenase (Acetaldehyde, NAD) | Acetaldehyde + H2O + NAD+ => Acetate + 2 H+ + NADH | cytosol | 1.2.1.3, 1.2.1.5 | WP_000183988.1 or WP_001097674.1 or SA06_RS24145 or WP_000153505.1 or WP_000985847.1 or WP_001075642.1 | -
Acetyl Coenzyme A Synthetase | Acetate + ATP + CoA => Acetyl-CoA + AMP + Diphosphate | cytosol | 6.2.1.1 | SA06_RS24965 or WP_000083877.1 | -
pyruvate dehydrogenase (dihydrolipoamide) reversible | S-Acetyldihydrolipoamide + CoA <=> Acetyl-CoA + dihydrolipoamide | cytosol | 2.3.1.12 | SA06_RS09165 | -
pyruvate dehydrogenase (dihydrolipoamide dehydrogenase) | dihydrolipoamide + NAD+ => H+ + lipoamide + NADH | cytosol | 1.8.1.4 | SA06_RS15290 or WP_000972961.1 | -
Thiamin diphosphate carboxylase | Acetaldehyde + Thiamine diphosphate <=> Hydroxy ethyl Thiamin diphosphate | cytosol | - | SA06_RS20235 or SA06_RS20235 | -
aldehyde dehydrogenase D glyceraldehyde NAD | D-Glyceraldehyde + H2O + NAD+ => D-glycerate + 2 H+ + NADH | cytosol | - | SA06_RS24145 or WP_000153505.1 or WP_001075642.1 or WP_000985847.1 or WP_001097674.1 or WP_000183988.1 | -
6-phospho-beta-glucosidase | 6-Phospho-beta-D-glucosyl-(1,4)-D-glucose + H2O => D-Glucose 6-phosphate + D-glucose | cytosol | 3.2.1.86 | (WP_001270478.1 or WP_000078778.1 or WP_001230139.1 or SA06_RS08355) or (WP_000078778.1 or WP_001270478.1 or SA06_RS08355 or WP_001230139.1) | -
aldose 1-epimerase (glucose), reversible | beta D-glucose <=> D-glucose | cytosol | 5.1.3.3 | (WP_000555579.1 or SA06_RS26210) or SA06_RS26195 | -
Hexokinase (D-Glucose:ATP) | ATP + D-glucose => ADP + D-Glucose 6-phosphate + H+ | cytosol | 2.7.1.1, 2.7.1.2 | WP_000170380.1 or SA06_RS20245 | -
Enolase | D-Glycerate 2-phosphate <=> H2O + Phosphoenolpyruvate | cytosol | 4.2.1.11 | 1265642.3.142_3.peg | -
Pyruvate Kinase | ADP + H+ + Phosphoenolpyruvate => ATP + Pyruvate | cytosol | 2.7.1.40 | 1265642.3.1320_36.peg or 1265642.3.495_36.peg | -
L-Lactate Dehydrogenase | L-lactate + NAD+ <=> H+ + NADH + Pyruvate | cytosol | 1.1.1.27 | SA06_RS22270 or SA06_RS22270 | -
phosphoenolpyruvate synthase | ATP + H2O + Pyruvate => AMP + 2 H+ + Phosphoenolpyruvate + phosphate | cytosol | 2.7.9.2 | WP_000069335.1 or SA06_RS09270 | -
fructose-1-phosphate kinase | ATP + D-Fructose 1-phosphate => ADP + D-Fructose 1,6-bisphosphate + H+ | cytosol | 2.7.1.56 | (unknown gene and (SA06_RS20810 or WP_000091249.1)) or (SA06_RS26205 or WP_001049357.1) | -
Glucose-1-phosphatase, irreversible | D-Glucose 1-phosphate + H2O => D-glucose + phosphate | cytosol | - | SA06_RS27790 or WP_000965695.1 | -
glucose-1-phosphate adenylyltransferase | ATP + D-Glucose 1-phosphate + H+ => ADP alpha-D-glucoside(2-) + Diphosphate | cytosol | 2.7.7.27 | unknown gene and (SA06_RS10515 or WP_000253994.1) | -
ATPD-glucose 6-phosphotransferase | ATP + beta D-glucose => ADP + beta-D-glucose 6-phosphate + H+ | cytosol | 2.7.1.1 | SA06_RS20245 or WP_000170380.1 | -
3-Phospho-D-erythronate hydro-lyase | 3-Phospho-D-erythronate <=> H2O + Phosphoenol-4-deoxy-3-tetrulosonate | cytosol | - | WP_001255553.1 or SA06_RS12160 | -
Phosphofructokinase | ATP + D-Tagatose 6-phosphate => ADP + H+ + D-Tagatose 1,6-biphosphate | cytosol | 2.7.1.11 | ((SA06_RS20810 or WP_000091249.1) and unknown gene) or SA06_RS21610 or WP_000988257.1 or (WP_001049357.1 or SA06_RS26205) | -

Subsystem: Glycolysis/gluconeogenesis